Glycine, serine and threonine metabolism in Homo sapiens
Subsystem of HBEC_with_HMPV_VBOF (MSBIDynamics/HMPV-Host-VBOF), a genome-scale metabolic model of Homo sapiens. It holds 14 reactions and 13 genes.
The model file names no subsystems; reactions are grouped by the subsystem or pathway that their identifiers have in BiGG, VMH, KEGG or MetaCyc, so a group may be only a fragment of its pathway.

1. Aldose reductase, EC 1.2.1.19, 1.2.1.49, 1.2.1.23
   H2O + Methylglyoxal + Nicotinamide adenine dinucleotide phosphate → 2 H+ + Nicotinamide adenine dinucleotide phosphate - reduced + Pyruvate  (cytosol)
   Genes: AKR1B1

2. 5 aminolevulinate synthase, EC 2.3.1.37
   Glycine + H+ + Succinyl-CoA → 5-Amino-4-oxopentanoate + CO2 + Coenzyme A  (mitochondria)
   Genes: ALAS1 or ALAS1 or ALAS2 or GCAT

3. Betaine-homocysteine S-methyltransferase, EC 2.1.1.5
   Glycine betaine + L-Homocysteine → N,N-Dimethylglycine + L-Methionine  (cytosol)
   Genes: BHMT2 or BHMT

4. Dimethylglycine dehydrogenase, mitochondrial
   N,N-Dimethylglycine + Flavin adenine dinucleotide oxidized + H2O → Flavin adenine dinucleotide reduced + Formaldehyde + Sarcosine  (mitochondria)
   Genes: DMGDH

5. Glycine cleavage complex  lipoamide   mitochondrial, EC 1.4.4.2
   Glycine + H+ + Lipoamide ⇌ S aminomethyldihydrolipoamide + CO2  (mitochondria)
   Genes: DLD and GCSH and GLDC and AMT

6. Glycine cleavage system  lipoamide  irreversible  mitochondrial, EC 2.1.2.10
   S aminomethyldihydrolipoamide + 5,6,7,8-Tetrahydrofolate → Dihydrolipoamide + 5,10-Methylenetetrahydrofolate + Ammonium  (mitochondria)
   Genes: GLDC and GCSH and AMT and DLD

7. Glycine N-methyltransferase, EC 2.1.1.156, 2.1.1.162, 2.1.1.20
   S-Adenosyl-L-methionine + Glycine → S-Adenosyl-L-homocysteine + H+ + Sarcosine  (cytosol)
   Genes: GNMT

8. Glycine C-acetyltransferase, EC 2.3.1.29, 2.3.1.37
   Acetyl-CoA + Glycine ⇌ L-2-Amino-3-oxobutanoate + Coenzyme A  (mitochondria)
   Genes: GCAT

9. L-2-amino-3-oxobutanoate decarboxylation, mitochondrial  (spontaneous), EC 1.1.1.381
   L-2-Amino-3-oxobutanoate + H+ → Aminoacetone + CO2  (mitochondria)

10. L-Serine hydro-lyase, EC 4.3.1.17
   L-Serine → 2-Aminoacrylate + H2O  (cytosol)
   Genes: SDS

11. 2-Aminoacrylate hydrolysis, EC 4.3.1.17
   2-Aminoacrylate + H2O → Ammonium + Pyruvate  (cytosol)
   Genes: SDS

12. Glycine cleavage complex  lipoylprotein   mitochondrial, EC 1.4.4.2
   Glycine + H+ + Lipoylprotein ⇌ S Aminomethyldihydrolipoylprotein + CO2  (mitochondria)
   Genes: GCSH and GLDC and AMT and DLD

13. Glycine cleavage complex  lipoylprotein  irreversible  mitochondrial, EC 2.1.2.10
   S Aminomethyldihydrolipoylprotein + 5,6,7,8-Tetrahydrofolate → Dihydrolipolprotein + 5,10-Methylenetetrahydrofolate + Ammonium  (mitochondria)
   Genes: DLD and GCSH and GLDC and AMT

14. Glycine cleavage complex  lipoylprotein   mitochondrial, EC 1.8.1.4
   Dihydrolipolprotein + Nicotinamide adenine dinucleotide ⇌ H+ + Lipoylprotein + Nicotinamide adenine dinucleotide - reduced  (mitochondria)
   Genes: DLD and GCSH and GLDC and AMT